Pathway: alpha-Linolenic acid metabolism - Streptomyces sp. HP-A2021
KEGG pathway sthp00592
Organism: Streptomyces sp. HP-A2021 (Prokaryotes > Bacteria > Actinomycetota > Streptomyces)
Genes are placed on KEGG's reference pathway by orthology. The organism may not use every step.
Only part of this genome's gene assignments is listed here.
Class: Metabolism > Lipid metabolism

Reactions:
  3-Oxo-OPC8-CoA => OPC6-CoA. OPC6-CoA + Acetyl-CoA <=> CoA + 3-Oxo-OPC8-CoA (R07891, EC 2.3.1.16). Catalysed by acetyl-CoA acyltransferase: MQE23_32980.
  3-Oxo-OPC6-CoA => OPC4-CoA. OPC4-CoA + Acetyl-CoA <=> CoA + 3-Oxo-OPC6-CoA (R07895, EC 2.3.1.16). Catalysed by acetyl-CoA acyltransferase: MQE23_32980.
  3-Oxo-OPC4-CoA => (+)-7-Isojasmonic acid CoA. (+)-7-Isojasmonic acid CoA + Acetyl-CoA <=> CoA + 3-Oxo-OPC4-CoA (R07899, EC 2.3.1.16). Catalysed by acetyl-CoA acyltransferase: MQE23_32980.
